Pathway: Arginine and proline metabolism - Enterobacter sp. Crenshaw
KEGG pathway entc00330
Organism: Enterobacter sp. Crenshaw (Prokaryotes > Bacteria > Enterobacteria > Enterobacter)
Derived from the reference map by orthology, which does not show that the pathway is active here.
Only part of this genome's gene assignments is listed here.
Class: Metabolism > Amino acid metabolism

## Arginine succinyltransferase pathway, arginine => glutamate (module M00879, complete in this genome)
1) L-Arginine => N2-Succinyl-L-arginine. Succinyl-CoA + L-Arginine <=> CoA + N2-Succinyl-L-arginine (R00832, EC 2.3.1.109). Catalysed by arginine N-succinyltransferase: astA (NWV12_08795).
2) N2-Succinyl-L-arginine => N2-Succinyl-L-ornithine. N2-Succinyl-L-arginine + 2 H2O <=> N2-Succinyl-L-ornithine + CO2 + 2 Ammonia (R04189, EC 3.5.3.23). Catalysed by succinylarginine dihydrolase: astB (NWV12_08805).
3) N2-Succinyl-L-ornithine => N-Succinyl-L-glutamate 5-semialdehyde. Reaction R04217.
4) N-Succinyl-L-glutamate 5-semialdehyde => N-Succinyl-L-glutamate. N-Succinyl-L-glutamate 5-semialdehyde + NAD+ + H2O <=> N-Succinyl-L-glutamate + NADH + H+ (R05049, EC 1.2.1.71). Catalysed by succinylglutamic semialdehyde dehydrogenase: astD (NWV12_08800).
5) N-Succinyl-L-glutamate => L-Glutamate. N-Succinyl-L-glutamate + H2O <=> L-Glutamate + Succinate (R00411, EC 3.5.1.96). Catalysed by succinylglutamate desuccinylase: astE (NWV12_08810).

## Proline biosynthesis, glutamate => proline (module M00015, complete in this genome)
1) L-Glutamate => L-Glutamyl 5-phosphate. ATP + L-Glutamate <=> ADP + L-Glutamyl 5-phosphate (R00239, EC 2.7.2.11). Catalysed by glutamate 5-kinase: proB (NWV12_04140).
2) L-Glutamyl 5-phosphate => L-Glutamate 5-semialdehyde. L-Glutamate 5-semialdehyde + Orthophosphate + NADP+ <=> L-Glutamyl 5-phosphate + NADPH + H+ (R03313, EC 1.2.1.41). Catalysed by glutamate-5-semialdehyde dehydrogenase: proA (NWV12_04145).
3) L-Glutamate 5-semialdehyde <=> (S)-1-Pyrroline-5-carboxylate. L-Glutamate 5-semialdehyde <=> (S)-1-Pyrroline-5-carboxylate + H2O (R03314). Non-enzymatic.
4) (S)-1-Pyrroline-5-carboxylate <=> L-Proline. L-Proline + NADP+ <=> (S)-1-Pyrroline-5-carboxylate + NADPH + H+ (R01251, EC 1.5.1.2). Catalysed by pyrroline-5-carboxylate reductase: proC (NWV12_04455).

## Proline degradation, proline => glutamate (module M00970, complete in this genome)
1) L-Proline => (S)-1-Pyrroline-5-carboxylate. L-Proline + Quinone <=> (S)-1-Pyrroline-5-carboxylate + Hydroquinone (R01253, EC 1.5.5.2). Catalysed by RHH-type transcriptional regulator, proline utilization regulon repressor / proline dehydrogenase / delta 1-pyrroline-5-carboxylate dehydrogenase: putA (NWV12_07735).
2) (S)-1-Pyrroline-5-carboxylate <=> L-Glutamate 5-semialdehyde. L-Glutamate 5-semialdehyde <=> (S)-1-Pyrroline-5-carboxylate + H2O (R03314). Non-enzymatic.
3) L-Glutamate 5-semialdehyde => L-Glutamate. L-Glutamate 5-semialdehyde + NADP+ + H2O <=> L-Glutamate + NADPH + H+ (R13148, EC 1.2.1.88). Catalysed by RHH-type transcriptional regulator, proline utilization regulon repressor / proline dehydrogenase / delta 1-pyrroline-5-carboxylate dehydrogenase: putA.

## Polyamine biosynthesis, arginine => agmatine => putrescine => spermidine (module M00133, partly present)
1) L-Arginine => Agmatine. L-Arginine <=> Agmatine + CO2 (R00566, EC 4.1.1.19). Catalysed by arginine decarboxylase: speA (NWV12_18325).
2) Agmatine => Putrescine. Agmatine + H2O <=> Putrescine + Urea (R01157, EC 3.5.3.11). Catalysed by agmatinase: speB (NWV12_18320).
3) New starting compound: S-Adenosyl-L-methionine => S-Adenosylmethioninamine. S-Adenosyl-L-methionine + H+ <=> S-Adenosylmethioninamine + CO2 (R00178, EC 4.1.1.50). Catalysed by S-adenosylmethionine decarboxylase: speD (NWV12_03575).
4) S-Adenosylmethioninamine + Putrescine => Spermidine. Reaction R01920.

## Further reactions
* (S)-1-Pyrroline-5-carboxylate <=> L-Proline. L-Proline + NAD+ <=> (S)-1-Pyrroline-5-carboxylate + NADH + H+ (R01248, EC 1.5.1.2). Catalysed by pyrroline-5-carboxylate reductase: proC.
* 4-Aminobutyraldehyde => 4-Aminobutanoate. 4-Aminobutyraldehyde + NAD+ + H2O <=> 4-Aminobutanoate + NADH + H+ (R02549, EC 1.2.1.19). Catalysed by aminobutyraldehyde dehydrogenase: patD (NWV12_11880).
* Putrescine => N-Acetylputrescine. Acetyl-CoA + Putrescine <=> CoA + N-Acetylputrescine (R01154, EC 2.3.1.57). Catalysed by diamine N-acetyltransferase: speG (NWV12_10215).
* Putrescine => 4-Aminobutyraldehyde. Putrescine + 2-Oxoglutarate <=> 4-Aminobutyraldehyde + L-Glutamate (R01155, EC 2.6.1.82). Catalysed by putrescine aminotransferase: ygjG (NWV12_19070).
* L-Glutamate 5-semialdehyde => L-Glutamate. L-Glutamate 5-semialdehyde + NAD+ + H2O <=> L-Glutamate + NADH + H+ (R00245, EC 1.2.1.88). Catalysed by RHH-type transcriptional regulator, proline utilization regulon repressor / proline dehydrogenase / delta 1-pyrroline-5-carboxylate dehydrogenase: putA.
* (S)-1-Pyrroline-5-carboxylate => L-Glutamate. (S)-1-Pyrroline-5-carboxylate + NAD+ + 2 H2O <=> L-Glutamate + NADH + H+ (R00707, EC 1.2.1.88). Catalysed by RHH-type transcriptional regulator, proline utilization regulon repressor / proline dehydrogenase / delta 1-pyrroline-5-carboxylate dehydrogenase: putA.
* L-1-Pyrroline-3-hydroxy-5-carboxylate => Hydroxyproline. Hydroxyproline + NAD+ <=> L-1-Pyrroline-3-hydroxy-5-carboxylate + NADH + H+ (R03291, EC 1.5.1.2). Catalysed by pyrroline-5-carboxylate reductase: proC.
* L-1-Pyrroline-3-hydroxy-5-carboxylate => Hydroxyproline. Hydroxyproline + NADP+ <=> L-1-Pyrroline-3-hydroxy-5-carboxylate + NADPH + H+ (R03293, EC 1.5.1.2). Catalysed by pyrroline-5-carboxylate reductase: proC.
* L-4-Hydroxyglutamate semialdehyde => L-erythro-4-Hydroxyglutamate. L-erythro-4-Hydroxyglutamate + NADH + H+ <=> L-4-Hydroxyglutamate semialdehyde + NAD+ + H2O (R05051, EC 1.2.1.88). Catalysed by RHH-type transcriptional regulator, proline utilization regulon repressor / proline dehydrogenase / delta 1-pyrroline-5-carboxylate dehydrogenase: putA.
* L-erythro-4-Hydroxyglutamate => (4R)-4-Hydroxy-2-oxoglutarate. L-erythro-4-Hydroxyglutamate + 2-Oxoglutarate <=> (4R)-4-Hydroxy-2-oxoglutarate + L-Glutamate (R05052, EC 2.6.1.1). Catalysed by aspartate aminotransferase: aspC (NWV12_07240).
* L-1-Pyrroline-3-hydroxy-5-carboxylate => L-erythro-4-Hydroxyglutamate. L-1-Pyrroline-3-hydroxy-5-carboxylate + NAD+ + 2 H2O <=> L-erythro-4-Hydroxyglutamate + NADH + H+ (R04444, EC 1.2.1.88). Catalysed by RHH-type transcriptional regulator, proline utilization regulon repressor / proline dehydrogenase / delta 1-pyrroline-5-carboxylate dehydrogenase: putA.
* L-1-Pyrroline-3-hydroxy-5-carboxylate => L-erythro-4-Hydroxyglutamate. L-1-Pyrroline-3-hydroxy-5-carboxylate + NADP+ + 2 H2O <=> L-erythro-4-Hydroxyglutamate + NADPH + H+ (R04445, EC 1.2.1.88). Catalysed by RHH-type transcriptional regulator, proline utilization regulon repressor / proline dehydrogenase / delta 1-pyrroline-5-carboxylate dehydrogenase: putA.

## Modules complete in this genome
* Proline biosynthesis, glutamate => proline (M00015)
* Arginine succinyltransferase pathway, arginine => glutamate (M00879)
* Proline degradation, proline => glutamate (M00970)
